Biosynthesis of nucleotide sugars - Neobacillus phoenicis
KEGG pathway npg01250
Organism: Neobacillus phoenicis (Prokaryotes > Bacteria > Bacilli > Neobacillus)
Projected from a reference pathway through KEGG orthologs, so not all of it need apply to this organism.
Only part of this genome's gene assignments is listed here.
Class: Pathway map

UDP-GlcNAc biosynthesis, prokaryotes, Fru-6P => UDP-GlcNAc (module M00909, complete in this genome)
1) D-Fructose 6-phosphate => D-Glucosamine 6-phosphate. Reaction R00768.
2) D-Glucosamine 6-phosphate => alpha-D-Glucosamine 1-phosphate. Reaction R02060.
3) alpha-D-Glucosamine 1-phosphate => N-Acetyl-alpha-D-glucosamine 1-phosphate. Acetyl-CoA + alpha-D-Glucosamine 1-phosphate <=> CoA + N-Acetyl-alpha-D-glucosamine 1-phosphate (R05332, EC 2.3.1.157). Catalysed by bifunctional UDP-N-acetylglucosamine pyrophosphorylase / glucosamine-1-phosphate N-acetyltransferase: glmU (AA0X95_02080).
4) N-Acetyl-alpha-D-glucosamine 1-phosphate => UDP-N-acetyl-alpha-D-glucosamine. UTP + N-Acetyl-alpha-D-glucosamine 1-phosphate <=> Diphosphate + UDP-N-acetyl-alpha-D-glucosamine (R00416, EC 2.7.7.23). Catalysed by bifunctional UDP-N-acetylglucosamine pyrophosphorylase / glucosamine-1-phosphate N-acetyltransferase: glmU.

Further reactions
UDP-glucose <=> UDP-alpha-D-galactose (R00291, EC 5.1.3.2). Catalysed by UDP-glucose 4-epimerase: galE (AA0X95_06470), galE (AA0X95_08400).

Modules complete in this genome
UDP-GlcNAc biosynthesis, prokaryotes, Fru-6P => UDP-GlcNAc (M00909)
UDP-MurNAc biosynthesis, Fru-6P => UDP-MurNAc (M00995)
